Chlorocyclohexane and chlorobenzene degradation in Agrobacterium radiobacter (strain K84 / ATCC BAA-868)
Subsystem of Path2Models BMID000000141141, a genome-scale metabolic model of Agrobacterium radiobacter (strain K84 / ATCC BAA-868). It holds 26 reactions and 25 genes.
The model assigns no subsystems; reactions are grouped by the KEGG pathway of their KEGG reaction, so a group may be only a fragment of its pathway. Arrows are two-way because the pipeline did not curate directions.

reaction | equation | compartment | EC | gene rule | PMID
MNXR16938_i: R06851 | H2O + NADP(+) + benzene-1,2,4-triol <=> H(+) + hydroquinone + dioxygen + NADPH | intracellular | 1.14.13.- | Arad_7701 | -
MNXR16933_i: catechol:oxygen 1,2-oxidoreductase | 2 H(+) + 2-chloro-cis,cis-muconate(2-) <=> 3-chlorocatechol + dioxygen | intracellular | 1.13.11.1 | Arad_12211 or Arad_7159 | -
MNXR60295_i: catechol:oxygen 1,2-oxidoreductase | H(+) + 2,3,5-trichloro-cis,cis-muconate(2-) <=> dioxygen + 3,4,6-trichlorocatechol | intracellular | 1.13.11.1 | Arad_12211 or Arad_7159 | -
MNXR7517_i: benzene,NADH:oxygene 1,2-oxidoreductase | H(+) + NADH(2-) + benzene + dioxygen <=> cis-1,2-dihydrobenzene-1,2-diol + NAD(+) | intracellular | 1.14.12.3 | Arad_1563 or Arad_9582 or Arad_9583 | -
MNXR59850_i: R05448 | H2O + 2,6-dichloro-p-hydroquinone + NAD(+) <=> H(+) + NADH(2-) + dioxygen + 2,6-dichlorophenol | intracellular | 1.14.13.- | Arad_7701 | -
MNXR59851_i: R05449 | H2O + 2,6-dichloro-p-hydroquinone + Cl(-) + 2 NAD(+) <=> H(+) + 2 NADH(2-) + dioxygen + 2,4,6-trichlorophenol | intracellular | 1.14.13.- | Arad_7701 | -
MNXR16113_i: R05446 | H2O + Cl(-) + 5-chlorohydroxyquinol + 2 NAD(+) <=> H(+) + 2 NADH(2-) + 2,5-dichloro-p-quinol + dioxygen | intracellular | 1.14.13.- | Arad_1563 or Arad_9582 | -
MNXR41879_i: R05406 | H(+) + 5-Chloro-2-hydroxymuconic semialdehyde <=> 4-chlorocatechol + dioxygen | intracellular | 1.13.11.2 | Arad_12314 or Arad_2917 | -
MNXR15616_i: R04258 | 2 H(+) + 3-chloro-cis,cis-muconate(2-) <=> 4-chlorocatechol + dioxygen | intracellular | 1.13.11.1 | Arad_12211 or Arad_7159 | -
MNXR61044_i: tetrachlorocatechol:oxygen 1,2-oxidoreductase | H(+) + tetrachloro-cis,cis-muconate(2-) <=> dioxygen + tetrachlorocatechol | intracellular | 1.13.11.1 | Arad_12211 or Arad_7159 | -
MNXR15983_i: Resorcinol,NADPH:oxogen oxidoreductase (2-hydroxylating) | H2O + NADP(+) + benzene-1,2,4-triol <=> H(+) + dioxygen + resorcinol + NADPH | intracellular | 1.14.13.7 | Arad_7218 | -
MNXR60298_i: 4-carboxymethylenebut-2-en-4-olide lactonohydrolase | H2O + trans-dienelactone <=> H(+) + maleylacetate | intracellular | 3.1.1.45 | Arad_2932 or Arad_4085 or MetaCyc_GHU8_552_MONOMER or MetaCyc_GHU8_2268_MONOMER or MetaCyc_GHU8_3163_MONOMER | -
MNXR10798_i: 4-Carboxymethylenebut-2-en-4-olide lactonohydrolase | H2O + 4-carboxylatomethylenebut-2-en-4-olide <=> H(+) + maleylacetate | intracellular | 3.1.1.45 | Arad_2932 or Arad_4085 or MetaCyc_GHU8_552_MONOMER or MetaCyc_GHU8_2268_MONOMER or MetaCyc_GHU8_3163_MONOMER | -
MNXR60296_i: 4-carboxymethylenebut-2-en-4-olide lactonohydrolase | H2O + 2,5-dichloro-trans-dienelactone <=> H(+) + 2,5-dichloro-4-oxohex-2-enedioate(2-) | intracellular | 3.1.1.45 | Arad_2932 or Arad_4085 | -
MNXR12293_i: beta-hexachlorocyclohexane halidohydrolase | H2O + beta-hexachlorocyclohexane <=> H(+) + Cl(-) + beta-2,3,4,5,6-Pentachlorocyclohexanol | intracellular | 3.8.1.5 | Arad_14216 | -
MNXR12865_i: beta-2,3,4,5,6-Pentachlorocyclohexanol halidohydrolase | H2O + beta-2,3,4,5,6-Pentachlorocyclohexanol <=> H(+) + Cl(-) + beta-2,3,5,6-Tetrachloro-1,4-cyclohexanediol | intracellular | 3.8.1.5 | Arad_14216 | -
MNXR12857_i: 1,3,4,6-tetrachloro-1,4-cyclohexadiene chlorohydrolase | H2O + (3R,6R)-1,3,4,6-tetrachlorocyclohexa-1,4-diene <=> H(+) + 2,4,5-trichlorocyclohexa-2,5-dien-1-ol + Cl(-) | intracellular | 3.8.1.5 | Arad_14216 or MetaCyc_GHU8_6764_MONOMER | -
MNXR16047_i: R05370 | H2O + 2,4,5-trichlorocyclohexa-2,5-dien-1-ol <=> H(+) + Cl(-) + 2,5-dichloro-2,5-cyclohexadiene-1,4-diol | intracellular | 3.8.1.5 | Arad_14216 or MetaCyc_GHU8_6764_MONOMER | -
MNXR9912_i: Chloroacetic acid halidohydrolase | H(+) + glycolate + Cl(-) <=> chloroacetate + H2O | intracellular | 3.8.1.10, 3.8.1.2, 3.8.1.3, 3.8.1.9 | Arad_1279 or Arad_4272 or Arad_9176 or MetaCyc_GHU8_3900_MONOMER or MetaCyc_GHU8_5548_MONOMER or MetaCyc_GHU8_5551_MONOMER or MetaCyc_GHU8_3314_MONOMER | -
MNXR16060_i: R05390 | H(+) + 3-chloro-cis,cis-muconate(2-) <=> CO(2) + Cl(-) + protoanemonin | intracellular | 5.5.1.1 | Arad_12213 | -
MNXR41907_i: Protoanemonin lactonohydrolase | H2O + protoanemonin <=> H(+) + cis-Acetylacrylate | intracellular | 3.1.1.45 | Arad_2932 or Arad_4085 | -
MNXR59860_i: R05484 | 2 H(+) + Cl(-) + 2,5-dichlorophenol <=> 2,4,5-trichlorocyclohexa-2,5-dien-1-ol | intracellular | - | - | -
MNXR16138_i: R05483 | H(+) + 1,2,4-trichlorobenzene + Cl(-) <=> (3R,6R)-1,3,4,6-tetrachlorocyclohexa-1,4-diene | intracellular | - | - | -
MNXR16163_i: R05511 | H2O + cis-2-chloro-4-carboxylatomethylenebut-2-en-1,4-olide <=> H(+) + 2-chloromaleylacetate | intracellular | 3.1.1.45 | Arad_2932 or Arad_4085 | -
MNXR61046_i: 2,3,5-trichlorodienelactone lactonohydrolase | H2O + 2,3,5-Trichlorodienelactone <=> H(+) + 2,3,5-trichloromaleylacetic acid | intracellular | 3.1.1.45 | Arad_2932 or Arad_4085 | -
MNXR6760_i: 2-Chloro-2,5-dihydro-5-oxofuran-2-acetate lyase (decyclizing) | H(+) + 3-chloro-cis,cis-muconate(2-) <=> (2-chloro-5-oxo-2,5-dihydro-2-furyl)acetate | intracellular | 5.5.1.7 | MetaCyc_GHU8_6391_MONOMER | -

Genes: Arad_7701, Arad_2932, Arad_4085, MetaCyc_GHU8_552_MONOMER, MetaCyc_GHU8_2268_MONOMER, MetaCyc_GHU8_3163_MONOMER, Arad_12211, Arad_7159, Arad_14216, MetaCyc_GHU8_6764_MONOMER, Arad_1279, Arad_4272, Arad_9176, MetaCyc_GHU8_3900_MONOMER, MetaCyc_GHU8_5548_MONOMER, MetaCyc_GHU8_5551_MONOMER, MetaCyc_GHU8_3314_MONOMER, Arad_1563, Arad_9582, Arad_9583, Arad_12314, Arad_2917, Arad_12213, Arad_7218, MetaCyc_GHU8_6391_MONOMER